Porphyrin and chlorophyll metabolism in Gardnerella vaginalis
Subsystem of 2702.338 (emmamglass/Gardnerella_Pangenome), a genome-scale metabolic model of Gardnerella vaginalis. It holds 10 reactions and 11 genes.
The model file names no subsystems; reactions are grouped by the subsystem or pathway that their identifiers have in BiGG, VMH, KEGG or MetaCyc, so a group may be only a fragment of its pathway.
The model names genes by KEGG entries, such as cyj:Cyan7822_3999. These are probably homologs, not this organism's own genes.

reaction | equation | compartment | EC | gene rule | PMID
rxn11665_c: rxn11665 | Mg-Protoporphyrin IX 13-monomethyl ester + H2O + A <-> 13(1)-Hydroxy-Mg-protoporphyrin IX 13-monomethyl ester + AH2 | cytosol | - | cyj:Cyan7822_3999 | -
rxn11666_c: rxn11666 | 13(1)-Hydroxy-Mg-protoporphyrin IX 13-monomethyl ester + A <-> 13(1)-Oxo-Mg-protoporphyrin IX 13-monomethyl ester + AH2 | cytosol | - | cyj:Cyan7822_3999 | -
rxn11667_c: rxn11667 | 13(1)-Oxo-Mg-protoporphyrin IX 13-monomethyl ester + A <-> Divinylprotochlorophyllide + AH2 | cytosol | - | cyj:Cyan7822_3999 | -
rxn38539_c: Magnesium-protoporphyrin IX chelatase | Mg + Protoporphyrin + H2O + ATP <-> Mg-protoporphyrin IX + ADP + Phosphate + 3 H+ | cytosol | 6.6.1.1 | mka:MK0192 or ssan:NX02_18490 | -
rxn07587_c: S-Adenosyl-L-Methionine:Cobalt-Precorrin-5B (C1)-Methyltransferase | S-Adenosyl-L-methionine + Cobalt-precorrin 5B <-> S-Adenosyl-homocysteine + Cobalt-precorrin 6 + H+ | cytosol | 2.1.1.195 | pth:PTH_0951 or fpra:CG447_11805 | -
rxn38136_c: (S)-4-Amino-5-oxopentanoate 4,5-aminomutase | L-Glutamate1-semialdehyde <-> 5-Aminolevulinate | cytosol | 5.4.3.8 | ckp:ckrop_1905 | -
rxn32318_c: Coproporphyrinogen-Iii:S-Adenosyl-L-Methionine Oxidoreductase(Decarboxylating) | CoproporphyrinogenIII + 2 S-Adenosyl-L-methionine <-> ProtoporphyrinogenIX + 2 5'-Deoxyadenosine + 2 CO2 + 2 L-Methionine | cytosol | 1.3.98.3, 1.3.99.22 | dfo:Dform_00671 | -
rxn37661_c: Anaerobic Cobalt Chelatase | Co2+ + Sirohydrochlorin <-> Cobalt-precorrin 2 + 2 H+ | cytosol | 4.99.1.3 | kal:KALB_1452 | -
rxn03540_c: adenosylcobyric acid synthase (glutamine-hydrolysing) | Adenosyl cobyrinate diamide + 4 H2O + 4 ATP + 4 L-Glutamine <-> Adenosylcobyric acid + 4 ADP + 4 Phosphate + 4 L-Glutamate + 4 H+ | cytosol | 6.3.5.10 | dho:Dia5BBH33_09520 | -
rxn32256_c: Glutamate--Trna Ligase | tRNA-Glu + ATP + L-Glutamate <-> L-Glutamyl-tRNA-Glu + PPi + AMP + H+ | cytosol | 6.1.1.17, 6.1.1.24 | bast:BAST_1520 or gva:HMPREF0424_0201 | -

Genes: cyj:Cyan7822_3999, mka:MK0192, ssan:NX02_18490, pth:PTH_0951, fpra:CG447_11805, ckp:ckrop_1905, dfo:Dform_00671, bast:BAST_1520, gva:HMPREF0424_0201, kal:KALB_1452, dho:Dia5BBH33_09520